One subsystem of iGC535 (cristalzucsd/Nitrosomonaseuropaea), a genome-scale metabolic model of an organism or community that the file does not name: 4 reactions and 5 genes.
The model file names no subsystems; reactions are grouped by the subsystem or pathway that their identifiers have in BiGG, VMH, KEGG or MetaCyc, so a group may be only a fragment of its pathway.

reaction | equation | compartment | EC | gene rule | PMID
Inorganic diphosphatase | H2O + Diphosphate → H+ + 2 Phosphate | cytosol | 3.6.1.1 | ALW85_RS10070 | -
Malic enzyme (NAD) | L-Malate + NAD+ → CO2 + NADH + Pyruvate | cytosol | 1.1.1.38, 1.1.1.39 | ALW85_RS02315 | -
Inorganic triphosphatase | H2O + Inorganic triphosphate → H+ + Phosphate + Diphosphate | cytosol | 3.6.1.25 | ALW85_RS09080 or ALW85_RS04970 | -
Phosphoenolpyruvate carboxylase | CO2 + H2O + Phosphoenolpyruvate → H+ + Oxaloacetate + Phosphate | cytosol | 4.1.1.31 | ALW85_RS03100 | -

Genes: ALW85_RS10070, ALW85_RS02315, ALW85_RS09080, ALW85_RS04970, ALW85_RS03100

Subsystem: Anaplerotic Reactions